One subsystem of Model Exported from COBRA Toolbox (duartetorreserick/Genome-scale_metabolic_reconstruction), a genome-scale metabolic model of an organism or community that the file does not name: 5 reactions and 65 genes.
The model file names no subsystems; reactions are grouped by the subsystem or pathway that their identifiers have in BiGG, VMH, KEGG or MetaCyc, so a group may be only a fragment of its pathway.

1. ATP phosphohydrolase (protein-secreting), EC 3.6.1.15, 3.6.1.3
   H2O + ATP → H+ + ADP + phosphate  (cytosol)
   Genes: G_PHVUL.010G116600 [PHVUL.010G116600] or G_PHVUL.003G146400 [PHVUL.003G146400] or G_PHVUL.003G172100 [PHVUL.003G172100] or G_PHVUL.003G194800 [PHVUL.003G194800] or G_PHVUL.003G210300 [PHVUL.003G210300] or G_PHVUL.003G256600 [PHVUL.003G256600] or G_PHVUL.009G167100 [PHVUL.009G167100] or G_PHVUL.009G159300 [PHVUL.009G159300] or G_PHVUL.009G048700 [PHVUL.009G048700] or G_PHVUL.009G048600 [PHVUL.009G048600] or G_PHVUL.009G139100 [PHVUL.009G139100] or G_PHVUL.005G042400 [PHVUL.005G042400] or G_PHVUL.005G131600 [PHVUL.005G131600] or G_PHVUL.005G069600 [PHVUL.005G069600] or G_PHVUL.011G084000 [PHVUL.011G084000] or G_PHVUL.011G054900 [PHVUL.011G054900] or G_PHVUL.011G136100 [PHVUL.011G136100] or G_PHVUL.011G043100 [PHVUL.011G043100] or G_PHVUL.011G174800 [PHVUL.011G174800] or G_PHVUL.008G044800 [PHVUL.008G044800] or G_PHVUL.008G290000 [PHVUL.008G290000] or G_PHVUL.008G016200 [PHVUL.008G016200] or G_PHVUL.008G044900 [PHVUL.008G044900] or G_PHVUL.004G024800 [PHVUL.004G024800] or G_PHVUL.004G025000 [PHVUL.004G025000] or G_PHVUL.004G024900 [PHVUL.004G024900] or G_PHVUL.004G024700 [PHVUL.004G024700] or G_PHVUL.004G102900 [PHVUL.004G102900] or G_PHVUL.004G103500 [PHVUL.004G103500] or G_PHVUL.007G106400 [PHVUL.007G106400] or G_PHVUL.007G076300 [PHVUL.007G076300] or G_PHVUL.001G075200 [PHVUL.001G075200] or G_PHVUL.006G145500 [PHVUL.006G145500] or G_PHVUL.006G220700 [PHVUL.006G220700] or G_PHVUL.006G127800 [PHVUL.006G127800] or G_PHVUL.006G115600 [PHVUL.006G115600] or G_PHVUL.006G000500 [PHVUL.006G000500] or G_PHVUL.002G161000 [PHVUL.002G161000] or G_PHVUL.002G294200 [PHVUL.002G294200] or G_PHVUL.002G116601 [PHVUL.002G116601] or G_PHVUL.002G165700 [PHVUL.002G165700] or G_PHVUL.002G166100 [PHVUL.002G166100] or G_PHVUL.002G166000 [PHVUL.002G166000] or G_PHVUL.002G165800 [PHVUL.002G165800] or G_PHVUL.001G099900 [PHVUL.001G099900] or G_PHVUL.001G100100 [PHVUL.001G100100] or G_PHVUL.002G084900 [PHVUL.002G084900] or G_PHVUL.002G120700 [PHVUL.002G120700]
   Rhea 13065; KEGG R00086

2. ATP pyrophosphohydrolase, EC 3.6.1.8
   H2O + ATP → H+ + AMP + diphosphate  (cytosol)
   Genes: G_PHVUL.010G082100 [PHVUL.010G082100] or G_PHVUL.003G126800 [PHVUL.003G126800] or G_PHVUL.003G135600 [PHVUL.003G135600] or G_PHVUL.L000462 [PHVUL.L000462] or G_PHVUL.009G231500 [PHVUL.009G231500] or G_PHVUL.005G165000 [PHVUL.005G165000] or G_PHVUL.011G067900 [PHVUL.011G067900] or G_PHVUL.011G169700 [PHVUL.011G169700] or G_PHVUL.008G013800 [PHVUL.008G013800] or G_PHVUL.007G062500 [PHVUL.007G062500] or G_PHVUL.001G128600 [PHVUL.001G128600] or G_PHVUL.002G303900 [PHVUL.002G303900] or G_PHVUL.007G236950 [PHVUL.007G236950] or G_PHVUL.004G176900 [PHVUL.004G176900] or G_PHVUL.011G014800 [PHVUL.011G014800] or G_PHVUL.003G210800 [PHVUL.003G210800]
   Rhea 14246; KEGG R00087

3. ATP:carbamate phosphotransferase, EC 2.7.2.2
   ATP + ammonium + hydrogencarbonate ⇌ H+ + H2O + ADP + carbamoyl phosphate  (cytosol)
   Rhea 10155; KEGG R00150

4. ATP pyrophosphohydrolase, EC 3.6.1.5
   H2O + ADP ⇌ H+ + phosphate + AMP  (cytosol)
   Genes: G_PHVUL.001G099900 [PHVUL.001G099900] or G_PHVUL.001G100100 [PHVUL.001G100100] or G_PHVUL.002G084900 [PHVUL.002G084900] or G_PHVUL.002G120700 [PHVUL.002G120700]
   KEGG R00122

5. Xanthosine-5'-phosphate:ammonia ligase (AMP-forming)
   ATP + ammonium + XMP ⇌ 2 H+ + AMP + diphosphate + GMP  (cytosol)
   Genes: G_PHVUL.002G290100 [PHVUL.002G290100]
   Rhea 18302; KEGG R01230

Genes: G_PHVUL.010G116600, G_PHVUL.003G146400, G_PHVUL.003G172100, G_PHVUL.003G194800, G_PHVUL.003G210300, G_PHVUL.003G256600, G_PHVUL.009G167100, G_PHVUL.009G159300, G_PHVUL.009G048700, G_PHVUL.009G048600, G_PHVUL.009G139100, G_PHVUL.005G042400, G_PHVUL.005G131600, G_PHVUL.005G069600, G_PHVUL.011G084000, G_PHVUL.011G054900, G_PHVUL.011G136100, G_PHVUL.011G043100, G_PHVUL.011G174800, G_PHVUL.008G044800, G_PHVUL.008G290000, G_PHVUL.008G016200, G_PHVUL.008G044900, G_PHVUL.004G024800, G_PHVUL.004G025000, G_PHVUL.004G024900, G_PHVUL.004G024700, G_PHVUL.004G102900, G_PHVUL.004G103500, G_PHVUL.007G106400, G_PHVUL.007G076300, G_PHVUL.001G075200, G_PHVUL.006G145500, G_PHVUL.006G220700, G_PHVUL.006G127800, G_PHVUL.006G115600, G_PHVUL.006G000500, G_PHVUL.002G161000, G_PHVUL.002G294200, G_PHVUL.002G116601, G_PHVUL.002G165700, G_PHVUL.002G166100, G_PHVUL.002G166000, G_PHVUL.002G165800, G_PHVUL.001G099900, G_PHVUL.001G100100, G_PHVUL.002G084900, G_PHVUL.002G120700, G_PHVUL.010G082100, G_PHVUL.003G126800, G_PHVUL.003G135600, G_PHVUL.L000462, G_PHVUL.009G231500, G_PHVUL.005G165000, G_PHVUL.011G067900, G_PHVUL.011G169700, G_PHVUL.008G013800, G_PHVUL.007G062500, G_PHVUL.001G128600, G_PHVUL.002G303900, G_PHVUL.007G236950, G_PHVUL.004G176900, G_PHVUL.011G014800, G_PHVUL.003G210800, G_PHVUL.002G290100

Subsystem: Purine metabolism